One subsystem of m9-EX_fru_e:10.0-deletion_crpContext_Model (extrevaro/e-merlin), a genome-scale metabolic model of Escherichia coli str. K-12 substr. MG1655: 12 reactions and 11 genes.
The model file names no subsystems; reactions are grouped by the subsystem or pathway that their identifiers have in BiGG, VMH, KEGG or MetaCyc, so a group may be only a fragment of its pathway.

1. Alanyl-tRNA synthetase, EC 6.1.1.7
   L-Alanine + ATP C10H12N5O13P3 + TRNA(Ala) → L-Alanyl-tRNA(Ala) + AMP C10H12N5O7P + Diphosphate  (cytosol)
   Genes: alaS [b2697]

2. Aspartyl-tRNA synthetase, EC 6.1.1.12, 6.1.1.23
   L-Aspartate + ATP C10H12N5O13P3 + TRNA(Asp) → AMP C10H12N5O7P + L-Aspartyl-tRNA(Asp) + Diphosphate  (cytosol)
   Genes: aspS [b1866]

3. Histidyl-tRNA synthetase, EC 6.1.1.21
   ATP C10H12N5O13P3 + L-Histidine + TRNA(His) → AMP C10H12N5O7P + L-Histidyl-tRNA(His) + Diphosphate  (cytosol)
   Genes: hisS [b2514]

4. Isoleucyl-tRNA synthetase, EC 6.1.1.5
   ATP C10H12N5O13P3 + L-Isoleucine + TRNA(Ile) → AMP C10H12N5O7P + L-Isoleucyl-tRNA(Ile) + Diphosphate  (cytosol)
   Genes: ileS [b0026]

5. Leucyl-tRNA synthetase, EC 6.1.1.4
   ATP C10H12N5O13P3 + L-Leucine + TRNA(Leu) → AMP C10H12N5O7P + L-Leucyl-tRNA(Leu) + Diphosphate  (cytosol)
   Genes: leuS [b0642]

6. Prolyl-tRNA synthetase, EC 6.1.1.15
   ATP C10H12N5O13P3 + L-Proline + TRNA(Pro) → AMP C10H12N5O7P + Diphosphate + L-Prolyl-tRNA(Pro)  (cytosol)
   Genes: proS [b0194]

7. Seryl-tRNA synthetase, EC 6.1.1.11
   ATP C10H12N5O13P3 + L-Serine + TRNA(Ser) → AMP C10H12N5O7P + Diphosphate + L-Seryl-tRNA(Ser)  (cytosol)
   Genes: serS [b0893]

8. Seryl-tRNA synthetase (selenocystein), EC 6.1.1.11
   ATP C10H12N5O13P3 + L-Serine + TRNA(SeCys) → AMP C10H12N5O7P + Diphosphate + L-Seryl-tRNA(Sec)  (cytosol)
   Genes: serS [b0893]

9. Selenocysteine synthase, EC 2.9.1.1
   Selenophosphate + L-Seryl-tRNA(Sec) → H+ + Phosphate + L-Selenocysteinyl-tRNA(Sec)  (cytosol)
   Genes: selA [b3591]

10. Tryptophanyl-tRNA synthetase, EC 6.1.1.2
   ATP C10H12N5O13P3 + TRNA(Trp) + L-Tryptophan → AMP C10H12N5O7P + Diphosphate + L-Tryptophanyl-tRNA(Trp)  (cytosol)
   Genes: trpS [b3384]

11. Tyrosyl-tRNA synthetase, EC 6.1.1.1
   ATP C10H12N5O13P3 + TRNA(Tyr) + L-Tyrosine → AMP C10H12N5O7P + Diphosphate + L-Tyrosyl-tRNA(Tyr)  (cytosol)
   Genes: tyrS [b1637]

12. Valyl-tRNA synthetase, EC 6.1.1.9
   ATP C10H12N5O13P3 + TRNA(Val) + L-Valine → AMP C10H12N5O7P + Diphosphate + L-Valyl-tRNA(Val)  (cytosol)
   Genes: valS [b4258]

Subsystem: tRNA charging